One subsystem of ecModel (SysBioChalmers/EnzymeConstrained_humanModels), a genome-scale metabolic model of Homo sapiens: 119 reactions and 117 genes.

reaction | equation | compartment | EC | gene rule | PMID
(No1) | omega-N-(ADP-D-ribosyl)-L-arginine [cytosol] + H2O [cytosol] + 0.00013228 prot_P54922 [extracellular] -> L-arginine [cytosol] + ADP-ribose [cytosol] | several | - | ADPRH | -
(No1) | H2O [cytosol] + N(omega)-(ADP-D-ribosyl)-L-arginine [cytosol] + 0.00013228 prot_P54922 [extracellular] -> ADP-ribose [cytosol] + arginine [cytosol] | several | - | ADPRH | -
HMR_7621 | arginine -> L-arginine + H+ + H2O | cytosol | - | - | -
(arm) | L-tyrosine + ATP -> pmet_HMR_7617 | cytosol | - | (MAP2K2 and MAP2K1) or DYRK4 or FYN or CLK1 or MAP2K3 or TNK2 or LTK or MAP2K4 or TIE1 or TXK or MAP2K7 or FGFR1 or TYRO3 or JAK2 or ABL1 or PTK6 or HCK or CSK or DYRK1B or TYK2 or JAK3 or MET or TESK1 or TTK or CLK4 or ITK or ZAP70 or DYRK2 or TEC or BLK or MAP2K5 or IGF1R or ABL2 or DYRK3 or FER or DYRK1A or JAK1 or RYK or LMTK2 or SPRYD3 or PBK or ROR2 or PTK2 or ALK or PEAK1 or YES1 or CLK2 or CLK3 or FES or CSF1R or EPHA10 or NTRK1 or LYN or PRAG1 | -
(No1) | pmet_HMR_7617 [cytosol] + 0.003268 prot_P36507 [extracellular] + 0.003268 prot_Q02750 [extracellular] -> tyrosine-phosphate [cytosol] + ADP [cytosol] | several | - | MAP2K2 and MAP2K1 | -
(arm) | tyrosine-phosphate + H2O -> pmet_HMR_7618 | cytosol | - | PTPRU or PTPN3 or PTPN21 or PTPN18 or PTPN23 or CDC14A or PTPRH or PTPRC or CDC14B or DUSP12 or SSH1 or PTPN4 or MTMR3 or CDKN3 or CDC25B or DUSP3 or PTPMT1 or DUSP16 or PTPN6 or PTP4A1 or EPM2A or DUSP22 or DNAJC6 or DUSP1 or DUSP4 or PTPN12 or STYXL1 or PTPRE or PTPRA or PTPN22 or DUSP5 or DUSP6 or SSH2 or DUSP10 or ACP1 or PTPN7 or DUSP11 or PTPRG or PTPRJ or PTPN14 or PTPRK or PTPRN2 or PTPDC1 or EYA3 or CDC25C or DUSP23 or PTPN13 or CDC25A or DUSP7 or DUSP18 or PTPN9 or SSH3 or PTPRM or PTPN2 or PTPN11 or PTP4A2 or DUSP28 or PTPN1 or CHMP4A or TPTE or DUSP14 | -
(No1) | pmet_HMR_7618 [cytosol] + 1.0767e-06 prot_Q92729 [extracellular] -> L-tyrosine [cytosol] + Pi [cytosol] | several | - | PTPRU | -
(No2) | pmet_HMR_7618 [cytosol] + 1.0767e-06 prot_P26045 [extracellular] -> L-tyrosine [cytosol] + Pi [cytosol] | several | - | PTPN3 | -
(No3) | pmet_HMR_7618 [cytosol] + 1.0767e-06 prot_Q16825 [extracellular] -> L-tyrosine [cytosol] + Pi [cytosol] | several | - | PTPN21 | -
(No4) | pmet_HMR_7618 [cytosol] + 1.0767e-06 prot_Q99952 [extracellular] -> L-tyrosine [cytosol] + Pi [cytosol] | several | - | PTPN18 | -
(No5) | pmet_HMR_7618 [cytosol] + 1.0767e-06 prot_Q9H3S7 [extracellular] -> L-tyrosine [cytosol] + Pi [cytosol] | several | - | PTPN23 | -
(No6) | pmet_HMR_7618 [cytosol] + 1.0767e-06 prot_Q9UNH5 [extracellular] -> L-tyrosine [cytosol] + Pi [cytosol] | several | - | CDC14A | -
(No7) | pmet_HMR_7618 [cytosol] + 1.0767e-06 prot_Q9HD43 [extracellular] -> L-tyrosine [cytosol] + Pi [cytosol] | several | - | PTPRH | -
(No8) | pmet_HMR_7618 [cytosol] + 1.0767e-06 prot_P08575 [extracellular] -> L-tyrosine [cytosol] + Pi [cytosol] | several | - | PTPRC | -
(No9) | pmet_HMR_7618 [cytosol] + 1.0767e-06 prot_O60729 [extracellular] -> L-tyrosine [cytosol] + Pi [cytosol] | several | - | CDC14B | -
(No10) | pmet_HMR_7618 [cytosol] + 1.0767e-06 prot_Q9UNI6 [extracellular] -> L-tyrosine [cytosol] + Pi [cytosol] | several | - | DUSP12 | -
(No11) | pmet_HMR_7618 [cytosol] + 1.0767e-06 prot_Q8WYL5 [extracellular] -> L-tyrosine [cytosol] + Pi [cytosol] | several | - | SSH1 | -
(No12) | pmet_HMR_7618 [cytosol] + 1.0767e-06 prot_P29074 [extracellular] -> L-tyrosine [cytosol] + Pi [cytosol] | several | - | PTPN4 | -
(No13) | pmet_HMR_7618 [cytosol] + 2.8607e-07 prot_Q13615 [extracellular] -> L-tyrosine [cytosol] + Pi [cytosol] | several | - | MTMR3 | -
(No14) | pmet_HMR_7618 [cytosol] + 1.0767e-06 prot_Q16667 [extracellular] -> L-tyrosine [cytosol] + Pi [cytosol] | several | - | CDKN3 | -
(No15) | pmet_HMR_7618 [cytosol] + 1.0767e-06 prot_P30305 [extracellular] -> L-tyrosine [cytosol] + Pi [cytosol] | several | - | CDC25B | -
(No16) | pmet_HMR_7618 [cytosol] + 1.0767e-06 prot_P51452 [extracellular] -> L-tyrosine [cytosol] + Pi [cytosol] | several | - | DUSP3 | -
(No17) | pmet_HMR_7618 [cytosol] + 1.0767e-06 prot_Q8WUK0 [extracellular] -> L-tyrosine [cytosol] + Pi [cytosol] | several | - | PTPMT1 | -
(No18) | pmet_HMR_7618 [cytosol] + 1.0767e-06 prot_Q9BY84 [extracellular] -> L-tyrosine [cytosol] + Pi [cytosol] | several | - | DUSP16 | -
(No19) | pmet_HMR_7618 [cytosol] + 1.0767e-06 prot_P29350 [extracellular] -> L-tyrosine [cytosol] + Pi [cytosol] | several | - | PTPN6 | -
(No20) | pmet_HMR_7618 [cytosol] + 1.0767e-06 prot_Q93096 [extracellular] -> L-tyrosine [cytosol] + Pi [cytosol] | several | - | PTP4A1 | -
(No21) | pmet_HMR_7618 [cytosol] + 2.8607e-07 prot_O95278 [extracellular] -> L-tyrosine [cytosol] + Pi [cytosol] | several | - | EPM2A | -
(No22) | pmet_HMR_7618 [cytosol] + 1.0767e-06 prot_Q9NRW4 [extracellular] -> L-tyrosine [cytosol] + Pi [cytosol] | several | - | DUSP22 | -
(No23) | pmet_HMR_7618 [cytosol] + 1.0767e-06 prot_O75061 [extracellular] -> L-tyrosine [cytosol] + Pi [cytosol] | several | - | DNAJC6 | -
(No24) | pmet_HMR_7618 [cytosol] + 1.0767e-06 prot_P28562 [extracellular] -> L-tyrosine [cytosol] + Pi [cytosol] | several | - | DUSP1 | -
(No25) | pmet_HMR_7618 [cytosol] + 1.0767e-06 prot_Q13115 [extracellular] -> L-tyrosine [cytosol] + Pi [cytosol] | several | - | DUSP4 | -
(No26) | pmet_HMR_7618 [cytosol] + 1.0767e-06 prot_Q05209 [extracellular] -> L-tyrosine [cytosol] + Pi [cytosol] | several | - | PTPN12 | -
(No27) | pmet_HMR_7618 [cytosol] + 2.8607e-07 prot_Q9Y6J8 [extracellular] -> L-tyrosine [cytosol] + Pi [cytosol] | several | - | STYXL1 | -
(No28) | pmet_HMR_7618 [cytosol] + 1.0767e-06 prot_P23469 [extracellular] -> L-tyrosine [cytosol] + Pi [cytosol] | several | - | PTPRE | -
(No29) | pmet_HMR_7618 [cytosol] + 1.0767e-06 prot_P18433 [extracellular] -> L-tyrosine [cytosol] + Pi [cytosol] | several | - | PTPRA | -
(No30) | pmet_HMR_7618 [cytosol] + 1.0767e-06 prot_Q9Y2R2 [extracellular] -> L-tyrosine [cytosol] + Pi [cytosol] | several | - | PTPN22 | -
(No31) | pmet_HMR_7618 [cytosol] + 1.0767e-06 prot_Q16690 [extracellular] -> L-tyrosine [cytosol] + Pi [cytosol] | several | - | DUSP5 | -
(No32) | pmet_HMR_7618 [cytosol] + 1.0767e-06 prot_Q16828 [extracellular] -> L-tyrosine [cytosol] + Pi [cytosol] | several | - | DUSP6 | -
(No33) | pmet_HMR_7618 [cytosol] + 1.0767e-06 prot_Q76I76 [extracellular] -> L-tyrosine [cytosol] + Pi [cytosol] | several | - | SSH2 | -
(No34) | pmet_HMR_7618 [cytosol] + 1.0767e-06 prot_Q9Y6W6 [extracellular] -> L-tyrosine [cytosol] + Pi [cytosol] | several | - | DUSP10 | -
(No35) | pmet_HMR_7618 [cytosol] + 1.0767e-06 prot_P24666 [extracellular] -> L-tyrosine [cytosol] + Pi [cytosol] | several | - | ACP1 | -
(No36) | pmet_HMR_7618 [cytosol] + 1.0767e-06 prot_P35236 [extracellular] -> L-tyrosine [cytosol] + Pi [cytosol] | several | - | PTPN7 | -
(No37) | pmet_HMR_7618 [cytosol] + 2.8607e-07 prot_O75319 [extracellular] -> L-tyrosine [cytosol] + Pi [cytosol] | several | - | DUSP11 | -
(No38) | pmet_HMR_7618 [cytosol] + 1.0767e-06 prot_P23470 [extracellular] -> L-tyrosine [cytosol] + Pi [cytosol] | several | - | PTPRG | -
(No39) | pmet_HMR_7618 [cytosol] + 1.0767e-06 prot_Q12913 [extracellular] -> L-tyrosine [cytosol] + Pi [cytosol] | several | - | PTPRJ | -
(No40) | pmet_HMR_7618 [cytosol] + 1.0767e-06 prot_Q15678 [extracellular] -> L-tyrosine [cytosol] + Pi [cytosol] | several | - | PTPN14 | -
(No41) | pmet_HMR_7618 [cytosol] + 1.0767e-06 prot_Q15262 [extracellular] -> L-tyrosine [cytosol] + Pi [cytosol] | several | - | PTPRK | -
(No42) | pmet_HMR_7618 [cytosol] + 2.8607e-07 prot_Q92932 [extracellular] -> L-tyrosine [cytosol] + Pi [cytosol] | several | - | PTPRN2 | -
(No43) | pmet_HMR_7618 [cytosol] + 2.8607e-07 prot_A2A3K4 [extracellular] -> L-tyrosine [cytosol] + Pi [cytosol] | several | - | PTPDC1 | -
(No44) | pmet_HMR_7618 [cytosol] + 1.0767e-06 prot_Q99504 [extracellular] -> L-tyrosine [cytosol] + Pi [cytosol] | several | - | EYA3 | -
(No45) | pmet_HMR_7618 [cytosol] + 1.0767e-06 prot_P30307 [extracellular] -> L-tyrosine [cytosol] + Pi [cytosol] | several | - | CDC25C | -
(No46) | pmet_HMR_7618 [cytosol] + 1.0767e-06 prot_Q9BVJ7 [extracellular] -> L-tyrosine [cytosol] + Pi [cytosol] | several | - | DUSP23 | -
(No47) | pmet_HMR_7618 [cytosol] + 1.0767e-06 prot_Q12923 [extracellular] -> L-tyrosine [cytosol] + Pi [cytosol] | several | - | PTPN13 | -
(No48) | pmet_HMR_7618 [cytosol] + 1.0767e-06 prot_P30304 [extracellular] -> L-tyrosine [cytosol] + Pi [cytosol] | several | - | CDC25A | -
(No49) | pmet_HMR_7618 [cytosol] + 1.0767e-06 prot_Q16829 [extracellular] -> L-tyrosine [cytosol] + Pi [cytosol] | several | - | DUSP7 | -
(No50) | pmet_HMR_7618 [cytosol] + 1.0767e-06 prot_Q8NEJ0 [extracellular] -> L-tyrosine [cytosol] + Pi [cytosol] | several | - | DUSP18 | -
(No2) | pmet_HMR_7617 [cytosol] + 5.291e-05 prot_Q9NR20 [extracellular] -> tyrosine-phosphate [cytosol] + ADP [cytosol] | several | - | DYRK4 | -
(No3) | pmet_HMR_7617 [cytosol] + 5.0505e-06 prot_P06241 [extracellular] -> tyrosine-phosphate [cytosol] + ADP [cytosol] | several | - | FYN | -
(No4) | pmet_HMR_7617 [cytosol] + 5.291e-05 prot_P49759 [extracellular] -> tyrosine-phosphate [cytosol] + ADP [cytosol] | several | - | CLK1 | -
(No5) | pmet_HMR_7617 [cytosol] + 0.003268 prot_P46734 [extracellular] -> tyrosine-phosphate [cytosol] + ADP [cytosol] | several | - | MAP2K3 | -
(No6) | pmet_HMR_7617 [cytosol] + 5.0505e-06 prot_Q07912 [extracellular] -> tyrosine-phosphate [cytosol] + ADP [cytosol] | several | - | TNK2 | -
(No7) | pmet_HMR_7617 [cytosol] + 5.0505e-06 prot_P29376 [extracellular] -> tyrosine-phosphate [cytosol] + ADP [cytosol] | several | - | LTK | -
(No8) | pmet_HMR_7617 [cytosol] + 0.003268 prot_P45985 [extracellular] -> tyrosine-phosphate [cytosol] + ADP [cytosol] | several | - | MAP2K4 | -
(No9) | pmet_HMR_7617 [cytosol] + 5.0505e-06 prot_P35590 [extracellular] -> tyrosine-phosphate [cytosol] + ADP [cytosol] | several | - | TIE1 | -
(No10) | pmet_HMR_7617 [cytosol] + 5.0505e-06 prot_P42681 [extracellular] -> tyrosine-phosphate [cytosol] + ADP [cytosol] | several | - | TXK | -
(No11) | pmet_HMR_7617 [cytosol] + 0.003268 prot_O14733 [extracellular] -> tyrosine-phosphate [cytosol] + ADP [cytosol] | several | - | MAP2K7 | -
(No12) | pmet_HMR_7617 [cytosol] + 5.0505e-06 prot_P11362 [extracellular] -> tyrosine-phosphate [cytosol] + ADP [cytosol] | several | - | FGFR1 | -
(No13) | pmet_HMR_7617 [cytosol] + 5.0505e-06 prot_Q06418 [extracellular] -> tyrosine-phosphate [cytosol] + ADP [cytosol] | several | - | TYRO3 | -
(No14) | pmet_HMR_7617 [cytosol] + 5.0505e-06 prot_O60674 [extracellular] -> tyrosine-phosphate [cytosol] + ADP [cytosol] | several | - | JAK2 | -
(No15) | pmet_HMR_7617 [cytosol] + 5.0505e-06 prot_P00519 [extracellular] -> tyrosine-phosphate [cytosol] + ADP [cytosol] | several | - | ABL1 | -
(No16) | pmet_HMR_7617 [cytosol] + 5.0505e-06 prot_Q13882 [extracellular] -> tyrosine-phosphate [cytosol] + ADP [cytosol] | several | - | PTK6 | -
(No17) | pmet_HMR_7617 [cytosol] + 5.0505e-06 prot_P08631 [extracellular] -> tyrosine-phosphate [cytosol] + ADP [cytosol] | several | - | HCK | -
(No18) | pmet_HMR_7617 [cytosol] + 5.0505e-06 prot_P41240 [extracellular] -> tyrosine-phosphate [cytosol] + ADP [cytosol] | several | - | CSK | -
(No19) | pmet_HMR_7617 [cytosol] + 5.291e-05 prot_Q9Y463 [extracellular] -> tyrosine-phosphate [cytosol] + ADP [cytosol] | several | - | DYRK1B | -
(No20) | pmet_HMR_7617 [cytosol] + 5.0505e-06 prot_P29597 [extracellular] -> tyrosine-phosphate [cytosol] + ADP [cytosol] | several | - | TYK2 | -
(No21) | pmet_HMR_7617 [cytosol] + 5.0505e-06 prot_P52333 [extracellular] -> tyrosine-phosphate [cytosol] + ADP [cytosol] | several | - | JAK3 | -
(No22) | pmet_HMR_7617 [cytosol] + 5.0505e-06 prot_P08581 [extracellular] -> tyrosine-phosphate [cytosol] + ADP [cytosol] | several | - | MET | -
(No23) | pmet_HMR_7617 [cytosol] + 5.291e-05 prot_Q15569 [extracellular] -> tyrosine-phosphate [cytosol] + ADP [cytosol] | several | - | TESK1 | -
(No24) | pmet_HMR_7617 [cytosol] + 5.291e-05 prot_P33981 [extracellular] -> tyrosine-phosphate [cytosol] + ADP [cytosol] | several | - | TTK | -
(No25) | pmet_HMR_7617 [cytosol] + 5.291e-05 prot_Q9HAZ1 [extracellular] -> tyrosine-phosphate [cytosol] + ADP [cytosol] | several | - | CLK4 | -
(No26) | pmet_HMR_7617 [cytosol] + 5.0505e-06 prot_Q08881 [extracellular] -> tyrosine-phosphate [cytosol] + ADP [cytosol] | several | - | ITK | -
(No27) | pmet_HMR_7617 [cytosol] + 5.0505e-06 prot_P43403 [extracellular] -> tyrosine-phosphate [cytosol] + ADP [cytosol] | several | - | ZAP70 | -
(No28) | pmet_HMR_7617 [cytosol] + 5.291e-05 prot_Q92630 [extracellular] -> tyrosine-phosphate [cytosol] + ADP [cytosol] | several | - | DYRK2 | -
(No29) | pmet_HMR_7617 [cytosol] + 5.0505e-06 prot_P42680 [extracellular] -> tyrosine-phosphate [cytosol] + ADP [cytosol] | several | - | TEC | -
(No30) | pmet_HMR_7617 [cytosol] + 5.0505e-06 prot_P51451 [extracellular] -> tyrosine-phosphate [cytosol] + ADP [cytosol] | several | - | BLK | -
(No31) | pmet_HMR_7617 [cytosol] + 0.003268 prot_Q13163 [extracellular] -> tyrosine-phosphate [cytosol] + ADP [cytosol] | several | - | MAP2K5 | -
(No32) | pmet_HMR_7617 [cytosol] + 5.0505e-06 prot_P08069 [extracellular] -> tyrosine-phosphate [cytosol] + ADP [cytosol] | several | - | IGF1R | -
(No33) | pmet_HMR_7617 [cytosol] + 5.0505e-06 prot_P42684 [extracellular] -> tyrosine-phosphate [cytosol] + ADP [cytosol] | several | - | ABL2 | -
(No34) | pmet_HMR_7617 [cytosol] + 5.291e-05 prot_O43781 [extracellular] -> tyrosine-phosphate [cytosol] + ADP [cytosol] | several | - | DYRK3 | -
(No35) | pmet_HMR_7617 [cytosol] + 5.0505e-06 prot_P16591 [extracellular] -> tyrosine-phosphate [cytosol] + ADP [cytosol] | several | - | FER | -
(No36) | pmet_HMR_7617 [cytosol] + 5.291e-05 prot_Q13627 [extracellular] -> tyrosine-phosphate [cytosol] + ADP [cytosol] | several | - | DYRK1A | -
(No37) | pmet_HMR_7617 [cytosol] + 5.0505e-06 prot_P23458 [extracellular] -> tyrosine-phosphate [cytosol] + ADP [cytosol] | several | - | JAK1 | -
(No38) | pmet_HMR_7617 [cytosol] + 5.0505e-06 prot_P34925 [extracellular] -> tyrosine-phosphate [cytosol] + ADP [cytosol] | several | - | RYK | -
(No39) | pmet_HMR_7617 [cytosol] + 1.7361 prot_Q8IWU2 [extracellular] -> tyrosine-phosphate [cytosol] + ADP [cytosol] | several | - | LMTK2 | -
(No40) | pmet_HMR_7617 [cytosol] + 5.0505e-06 prot_Q8NCJ5 [extracellular] -> tyrosine-phosphate [cytosol] + ADP [cytosol] | several | - | SPRYD3 | -
(No41) | pmet_HMR_7617 [cytosol] + 0.003268 prot_Q96KB5 [extracellular] -> tyrosine-phosphate [cytosol] + ADP [cytosol] | several | - | PBK | -
(No42) | pmet_HMR_7617 [cytosol] + 5.0505e-06 prot_Q01974 [extracellular] -> tyrosine-phosphate [cytosol] + ADP [cytosol] | several | - | ROR2 | -
(No43) | pmet_HMR_7617 [cytosol] + 5.0505e-06 prot_Q05397 [extracellular] -> tyrosine-phosphate [cytosol] + ADP [cytosol] | several | - | PTK2 | -
(No44) | pmet_HMR_7617 [cytosol] + 5.0505e-06 prot_Q9UM73 [extracellular] -> tyrosine-phosphate [cytosol] + ADP [cytosol] | several | - | ALK | -
(No45) | pmet_HMR_7617 [cytosol] + 5.0505e-06 prot_Q9H792 [extracellular] -> tyrosine-phosphate [cytosol] + ADP [cytosol] | several | - | PEAK1 | -
(No46) | pmet_HMR_7617 [cytosol] + 5.0505e-06 prot_P07947 [extracellular] -> tyrosine-phosphate [cytosol] + ADP [cytosol] | several | - | YES1 | -
(No47) | pmet_HMR_7617 [cytosol] + 5.291e-05 prot_P49760 [extracellular] -> tyrosine-phosphate [cytosol] + ADP [cytosol] | several | - | CLK2 | -
(No48) | pmet_HMR_7617 [cytosol] + 5.291e-05 prot_P49761 [extracellular] -> tyrosine-phosphate [cytosol] + ADP [cytosol] | several | - | CLK3 | -
(No49) | pmet_HMR_7617 [cytosol] + 5.0505e-06 prot_P07332 [extracellular] -> tyrosine-phosphate [cytosol] + ADP [cytosol] | several | - | FES | -
(No50) | pmet_HMR_7617 [cytosol] + 5.0505e-06 prot_P07333 [extracellular] -> tyrosine-phosphate [cytosol] + ADP [cytosol] | several | - | CSF1R | -
(No51) | pmet_HMR_7617 [cytosol] + 5.0505e-06 prot_Q5JZY3 [extracellular] -> tyrosine-phosphate [cytosol] + ADP [cytosol] | several | - | EPHA10 | -
(No52) | pmet_HMR_7617 [cytosol] + 5.0505e-06 prot_P04629 [extracellular] -> tyrosine-phosphate [cytosol] + ADP [cytosol] | several | - | NTRK1 | -
(No53) | pmet_HMR_7617 [cytosol] + 5.0505e-06 prot_P07948 [extracellular] -> tyrosine-phosphate [cytosol] + ADP [cytosol] | several | - | LYN | -
(No54) | pmet_HMR_7617 [cytosol] + 5.0505e-06 prot_Q86YV5 [extracellular] -> tyrosine-phosphate [cytosol] + ADP [cytosol] | several | - | PRAG1 | -
(No51) | pmet_HMR_7618 [cytosol] + 1.0767e-06 prot_P43378 [extracellular] -> L-tyrosine [cytosol] + Pi [cytosol] | several | - | PTPN9 | -
(No52) | pmet_HMR_7618 [cytosol] + 1.0767e-06 prot_Q8TE77 [extracellular] -> L-tyrosine [cytosol] + Pi [cytosol] | several | - | SSH3 | -
(No53) | pmet_HMR_7618 [cytosol] + 1.0767e-06 prot_P28827 [extracellular] -> L-tyrosine [cytosol] + Pi [cytosol] | several | - | PTPRM | -
(No54) | pmet_HMR_7618 [cytosol] + 1.0767e-06 prot_P17706 [extracellular] -> L-tyrosine [cytosol] + Pi [cytosol] | several | - | PTPN2 | -
(No55) | pmet_HMR_7618 [cytosol] + 1.0767e-06 prot_Q06124 [extracellular] -> L-tyrosine [cytosol] + Pi [cytosol] | several | - | PTPN11 | -
(No56) | pmet_HMR_7618 [cytosol] + 1.0767e-06 prot_Q12974 [extracellular] -> L-tyrosine [cytosol] + Pi [cytosol] | several | - | PTP4A2 | -
(No57) | pmet_HMR_7618 [cytosol] + 1.0767e-06 prot_Q4G0W2 [extracellular] -> L-tyrosine [cytosol] + Pi [cytosol] | several | - | DUSP28 | -
(No58) | pmet_HMR_7618 [cytosol] + 1.0767e-06 prot_P18031 [extracellular] -> L-tyrosine [cytosol] + Pi [cytosol] | several | - | PTPN1 | -
(No59) | pmet_HMR_7618 [cytosol] + 2.8607e-07 prot_Q9BY43 [extracellular] -> L-tyrosine [cytosol] + Pi [cytosol] | several | - | CHMP4A | -
(No60) | pmet_HMR_7618 [cytosol] + 1.0767e-06 prot_P56180 [extracellular] -> L-tyrosine [cytosol] + Pi [cytosol] | several | - | TPTE | -

Genes: MAP2K2, MAP2K1, DYRK4, FYN, CLK1, MAP2K3, TNK2, LTK, MAP2K4, TIE1, TXK, MAP2K7, FGFR1, TYRO3, JAK2, ABL1, PTK6, HCK, CSK, DYRK1B, TYK2, JAK3, MET, TESK1, TTK, CLK4, ITK, ZAP70, DYRK2, TEC, BLK, MAP2K5, IGF1R, ABL2, DYRK3, FER, DYRK1A, JAK1, RYK, LMTK2, SPRYD3, PBK, ROR2, PTK2, ALK, PEAK1, YES1, CLK2, CLK3, FES, CSF1R, EPHA10, NTRK1, LYN, PRAG1, PTPRU, PTPN3, PTPN21, PTPN18, PTPN23, CDC14A, PTPRH, PTPRC, CDC14B, DUSP12, SSH1, PTPN4, MTMR3, CDKN3, CDC25B, DUSP3, PTPMT1, DUSP16, PTPN6, PTP4A1, EPM2A, DUSP22, DNAJC6, DUSP1, DUSP4, PTPN12, STYXL1, PTPRE, PTPRA, PTPN22, DUSP5, DUSP6, SSH2, DUSP10, ACP1, PTPN7, DUSP11, PTPRG, PTPRJ, PTPN14, PTPRK, PTPRN2, PTPDC1, EYA3, CDC25C, DUSP23, PTPN13, CDC25A, DUSP7, DUSP18, PTPN9, SSH3, PTPRM, PTPN2, PTPN11, PTP4A2, DUSP28, PTPN1, CHMP4A, TPTE, DUSP14, ADPRH

Subsystem: Protein modification